Taurine and hypotaurine metabolism in Haemophilus influenzae (strain 86-028NP)
Subsystem of Path2Models BMID000000140815, a genome-scale metabolic model of Haemophilus influenzae (strain 86-028NP). It holds 4 reactions and 7 genes.
The model assigns no subsystems; reactions are grouped by the KEGG pathway of their KEGG reaction, so a group may be only a fragment of its pathway. Arrows are two-way because the pipeline did not curate directions.

1. acetyl-CoA:phosphate acetyltransferase, EC 2.3.1.8
   CoA + acetyl phosphate(2-) <=> acetyl-CoA(4-) + phosphate  (intracellular)
   Genes: NTHI1374 or MetaCyc_GJ89_1281_MONOMER

2. ATP:acetate phosphotransferase, EC 2.7.2.1, 2.7.2.15
   acetyl phosphate(2-) + ADP <=> acetate + ATP  (intracellular)
   Genes: NTHI1375 or MetaCyc_GJ89_1282_MONOMER

3. L-glutamate:NAD+ oxidoreductase (deaminating), EC 1.4.1.2, 1.4.1.3, 1.4.1.4
   H2O + NAD(+) + L-glutamate <=> H(+) + NADH(2-) + NH4(+) + 2-oxoglutarate  (intracellular)
   Genes: NTHI0283 or NTHI1423

4. L-Alanine:NAD+ oxidoreductase (deaminating), EC 1.4.1.1
   H2O + L-alanine zwitterion + NAD(+) <=> H(+) + NADH(2-) + NH4(+) + pyruvate  (intracellular)
   Genes: NTHI0395